Cardiolipin Biosynthesis CL(i-15:0/i-17:0/i-17:0/22:0) (PW550138)

Organism: Mus musculus
Category: Metabolic
Propagated by homology from PW478046

Summary
Cardiolipin (CL) is an important component of the inner mitochondrial membrane where it constitutes about 20% of the total lipid composition. It is essential for the optimal function of numerous enzymes that are involved in mitochondrial energy metabolism (Wikipedia). Cardiolipin biosynthesis occurs mainly in the mitochondria, but there also exists an alternative synthesis route for CDP-diacylglycerol that takes place in the endoplasmic reticulum. This second route may supplement this pathway. All membrane-localized enzymes are coloured dark green in the image. First, dihydroxyacetone phosphate (or glycerone phosphate) from glycolysis is used by the cytosolic enzyme glycerol-3-phosphate dehydrogenase [NAD(+)] to synthesize sn-glycerol 3-phosphate. Second, the mitochondrial outer membrane enzyme glycerol-3-phosphate acyltransferase esterifies an acyl-group to the sn-1 position of sn-glycerol 3-phosphate to form 1-acyl-sn-glycerol 3-phosphate (lysophosphatidic acid or LPA). Third, the enzyme 1-acyl-sn-glycerol-3-phosphate acyltransferase converts LPA into phosphatidic acid (PA or 1,2-diacyl-sn-glycerol 3-phosphate) by esterifying an acyl-group to the sn-2 position of the glycerol backbone. PA is then transferred to the inner mitochondrial membrane to continue cardiolipin synthesis. Fourth, magnesium-dependent phosphatidate cytidylyltransferase catalyzes the conversion of PA into CDP-diacylglycerol. Fifth, CDP-diacylglycerol--glycerol-3-phosphate 3-phosphatidyltransferase synthesizes phosphatidylglycerophosphate (PGP). Sixth, phosphatidylglycerophosphatase and protein-tyrosine phosphatase dephosphorylates PGP to form phosphatidylglycerol (PG). Last, cardiolipin synthase catalyzes the synthesis of cardiolipin by transferring a phosphatidyl group from a second CDP-diacylglycerol to PG. It requires a divalent metal cation cofactor.

Reactions among these elements
1. Dihydroxyacetone phosphate + NADH => Glycerol 3-phosphate + NAD; enzyme: Glycerol-3-phosphate dehydrogenase [NAD(+)], cytoplasmic (Gpd1)
2. Isopentadecanoyl-CoA + Glycerol 3-phosphate => Coenzyme A + LysoPA(i-15:0/0:0); enzyme: Glycerol-3-phosphate acyltransferase

Proteins
Glycerol-3-phosphate dehydrogenase [NAD(+)], cytoplasmic (Gpd1, P13707); Glycerol-3-phosphate dehydrogenase [NAD(+)], cytoplasmic (Gpd1, Q5DTS5); 1-Acyl-sn-glycerol-3-phosphate acyltransferase epsilon (Agpat5, Q9D1E8); 1-acyl-sn-glycerol-3-phosphate acyltransferase epsilon (Agpat5, Q8CGN6); Phosphatidate cytidylyltransferase 2 (Cds2, Q99L43); Phosphatidate cytidylyltransferase 2 (Cds2, Q6NSU1); CDP-diacylglycerol--glycerol-3-phosphate 3-phosphatidyltransferase, mitochondrial (Pgs1, Q8BHF7); CDP-diacylglycerol--glycerol-3-phosphate 3-phosphatidyltransferase, mitochondrial (Pgs1, Q8R4R7); Phosphatidylglycerophosphatase and protein-tyrosine phosphatase 1 (Ptpmt1, Q66GT5); Phosphatidylglycerophosphatase and protein-tyrosine phosphatase 1 (Ptpmt1, Q9D622); Glycerol-3-phosphate acyltransferase; Cardiolipin synthase

Genes in the diagram
Gpam, Crls1

Metabolites
CDP-DG(i-15:0/i-17:0); Coenzyme A; Cytidine monophosphate; Cytidine triphosphate; Dihydroxyacetone phosphate; Glycerol 3-phosphate; Hydrogen Ion; Isoheptadecanoyl-CoA; Isopentadecanoyl-CoA; LysoPA(i-15:0/0:0); NAD; NADH; PA(i-15:0/i-17:0); PG(16:0/16:0); Phosphate; Pyrophosphate; Water